Squalene and cholesterol synthesis in Enterococcus faecium EnGen0314
Subsystem of AGORA2 Enterococcus faecium EnGen0314, a genome-scale metabolic model of Enterococcus faecium EnGen0314, version 2.01. It holds 7 reactions and 19 genes.

1. (2E,6E)-farnesyl-diphosphate diphosphate-lyase(alpha-farnesene-forming)
   Farnesyl diphosphate <=> alpha-Farnesene + Diphosphate  (cytosol)
   Genes: aroC or UKE_RS12345

2. Hydroxymethylglutaryl CoA reductase (ir), EC 1.1.1.88
   2 proton + Hydroxymethylglutaryl-CoA + 2 Nicotinamide adenine dinucleotide - reduced => Coenzyme A + (R)-mevalonate + 2 Nicotinamide adenine dinucleotide  (cytosol)
   Genes: UKE_RS0103780
   MetaNetX MNXR14942

3. Mevalonate Kinase (ATP) Cytosol
   ATP + (R)-mevalonate => (R)-5-phosphonatomevalonate(3-) + ADP + proton  (cytosol)
   Genes: (mvk or UKE_RS05095) or (E6A31_RS12075 or WP_002305879.1 or E6A31_RS03055 or UKE_RS0103285 or UKE_RS06445 or UKE_RS16535 or UKE_RS07765)
   MetaNetX MNXR3507

4. Phosphomevalonate Kinase, Cytosol
   (R)-5-phosphonatomevalonate(3-) + ATP => (R)-5-Diphosphomevalonate + ADP  (cytosol)
   Genes: UKE_RS05085 or E6A31_RS01105
   MetaNetX MNXR69766

5. Diphosphomevalonate Decarboxylase, Cytosol
   (R)-5-Diphosphomevalonate + ATP => ADP + Carbon dioxide + Isopentenyl diphosphate + hydrogenphosphate  (cytosol)
   Genes: UKE_RS05090 or mvaD
   MetaNetX MNXR68753

6. Isopentenyl-Diphosphate D-Isomerase, EC 5.3.3.2
   Isopentenyl diphosphate <=> Dimethylallyl diphosphate  (cytosol)
   Genes: UKE_RS05080
   Rhea 23287; KEGG R01123; MetaNetX MNXR100796

7. Hydroxymethylglutaryl CoA synthase, EC 2.3.3.10
   Coenzyme A + proton + Hydroxymethylglutaryl-CoA <=> Acetoacetyl-CoA + Acetyl-CoA + Water  (cytosol)
   Genes: E6A31_RS04970 or UKE_RS14850
   MetaNetX MNXR100660

Genes: UKE_RS05090, mvaD, aroC, UKE_RS12345, UKE_RS0103780, E6A31_RS04970, UKE_RS14850, UKE_RS05080, mvk, UKE_RS05095, E6A31_RS12075, WP_002305879.1, E6A31_RS03055, UKE_RS0103285, UKE_RS06445, UKE_RS16535, UKE_RS07765, UKE_RS05085, E6A31_RS01105